A KEGG organism pathway
Organism: Enterobacter hormaechei subsp. xiangfangensis 34399 (Prokaryotes > Bacteria > Enterobacteria > Enterobacter)
The steps and any description are KEGG's general ones. This genome's genes are matched to them by orthology.

[Reactions]
* Trinitrotoluene => 4-Hydroxylamino-2,6-dinitrotoluene. Trinitrotoluene + 2 NADPH + 2 H+ <=> 4-Hydroxylamino-2,6-dinitrotoluene + 2 NADP+ + H2O (R08014, EC 1.-.-.-). Catalysed by nitroreductase: LI66_07140; nitroreductase / dihydropteridine reductase: LI66_05430; N-ethylmaleimide reductase: LI66_09585, LI66_19100.
* Trinitrotoluene => 4-Hydroxylamino-2,6-dinitrotoluene. Trinitrotoluene + 2 NADH + 2 H+ <=> 4-Hydroxylamino-2,6-dinitrotoluene + 2 NAD+ + H2O (R08017, EC 1.-.-.-). Catalysed by nitroreductase: LI66_07140; nitroreductase / dihydropteridine reductase: LI66_05430; N-ethylmaleimide reductase: LI66_09585, LI66_19100.
* Trinitrotoluene => 2-Hydroxylamino-4,6-dinitrotoluene. Trinitrotoluene + 2 NADH + 2 H+ <=> 2-Hydroxylamino-4,6-dinitrotoluene + 2 NAD+ + H2O (R08042, EC 1.-.-.-). Catalysed by nitroreductase: LI66_07140; nitroreductase / dihydropteridine reductase: LI66_05430; N-ethylmaleimide reductase: LI66_09585, LI66_19100.

The pathway described above: Nitrotoluene degradation - Enterobacter hormaechei subsp. xiangfangensis 34399
KEGG pathway eclx00633
Class: Metabolism > Xenobiotics biodegradation and metabolism
